Sphingolipid metabolism in Homo sapiens
Subsystem of EC_HMR (SysBioChalmers/EnzymeConstrained_humanModels), a genome-scale metabolic model of Homo sapiens. It holds 10 reactions and 1 gene.
The model file names no subsystems; reactions are grouped by the subsystem or pathway that their identifiers have in BiGG, VMH, KEGG or MetaCyc, so a group may be only a fragment of its pathway.

reaction | equation | compartment | EC | gene rule | PMID
HMR_0781 | H+ + hexadecenal + NADPH => hexadecanal + NADP+ | cytosol | - | - | -
HMR_8197 | beta-GalNAc-globoside + UDP => globoside + UDP-N-acetyl-D-galactosamine | lysosome | - | - | -
HMR_8218 | acyl-CoA-LD-TG2 pool + sphinganine => CoA + dihydroceramide pool | cytosol | - | - | -
HMR_8224 | acetyl-CoA + GD3 => 9-O-acetylated-GD3 + CoA | cytosol | - | SLC33A1 | -
HMR_8226 | acetyl-CoA + GD3 => 9-O-acetylated-GD3 + CoA | Golgi apparatus | - | SLC33A1 | -
HMR_8227 | acetyl-CoA + GT3 => 9-O-acetylated-GT3 + CoA | cytosol | - | SLC33A1 | -
HMR_8228 | acetyl-CoA + GT3 => 9-O-acetylated-GT3 + CoA | Golgi apparatus | - | SLC33A1 | -
HMR_8245 | H2O + SM pool => fatty acid-LD-TG1 pool + sphingosylphosphorylcholine | cytosol | - | - | -
Ceramide Cholinephosphotransferase | CDP-choline + ceramide pool + H+ => CMP + SM pool | endoplasmic reticulum | - | - | -
(reversible) | CMP + SM pool => CDP-choline + ceramide pool + H+ | endoplasmic reticulum | - | - | -